AGORA2 Streptococcus agalactiae str Gottschalk 2864: NAD metabolism
Organism: Streptococcus agalactiae str Gottschalk 2864
14 reactions and 17 genes.

1. NAD Kinase, EC 2.7.1.23
   ATP + NAD+ -> ADP + H+ + NADP+  (cytosol)
   Genes: SAG0212_RS116190

2. NAD kinase (dTTP), EC 2.7.1.23
   dTTP + NAD+ -> dTDP + H+ + NADP+  (cytosol)
   Genes: SAG0212_RS116190

3. nicotinamide-nucleotide adenylyltransferase, EC 2.7.7.1, 2.7.7.18
   ATP + H+ + NMN -> NAD+ + Diphosphate  (cytosol)
   Genes: SAG0212_RS113835

4. NMN phosphatase, EC 3.1.3.2
   ADP + H+ + NMN -> ATP + N-Ribosylnicotinamide  (cytosol)
   Genes: SAG0212_RS115710

5. Purine-Nucleoside Phosphorylase, EC 2.4.2.-, 2.4.2.1
   phosphate + N-Ribosylnicotinamide <-> H+ + Nicotinamide + alpha-D-Ribose 1-phosphate  (cytosol)
   Genes: (SAG0212_RS120305 or SAG0212_RS120315) or SAG0212_RS120305 or (deoD [WP_000022113.1] or WP_000173387.1 or WP_001866071.1)

6. nicotinamidase, EC 3.5.1.19
   H2O + Nicotinamide -> Nicotinate + Ammonium  (cytosol)
   Genes: SAG0212_RS113895

7. NAPRTase, EC 2.4.2.11
   H+ + Nicotinate + 5-Phospho-alpha-D-ribose 1-diphosphate -> Nicotinate D-ribonucleotide + Diphosphate  (cytosol)
   Genes: SAG0212_RS119750 or QOR44_RS01680 [WP_000276183.1]

8. Nicotinate-Nucleotide Adenylyltransferase, EC 2.7.7.1, 2.7.7.18
   ATP + H+ + Nicotinate D-ribonucleotide -> Deamino-NAD+ + Diphosphate  (cytosol)
   Genes: 1105239.3.1439_4.peg

9. NAD synthase (nh3), EC 6.3.1.5, 6.3.5.1
   ATP + Deamino-NAD+ + Ammonium -> AMP + H+ + NAD+ + Diphosphate  (cytosol)
   Genes: 1105239.3.245.peg

10. NAD Synthase (Glutamine-Hydrolysing), EC 6.3.5.1
   ATP + Deamino-NAD+ + L-glutamine + H2O -> AMP + L-glutamate + H+ + NAD+ + Diphosphate  (cytosol)
   Genes: WP_001042250.1

11. Nicotinate-nucleotide dimethylbenzimidazole phosphoribosyltransferase, EC 2.4.2.21
   5,6-Dimethylbenzimidazole + Nicotinate D-ribonucleotide -> N1-(5-Phospho-alpha-D-ribosyl)-5,6-dimethylbenzimidazole + H+ + Nicotinate  (cytosol)

12. nucleotide phosphatase, EC 2.4.2.1
   H+ + Nicotinate + alpha-D-Ribose 1-phosphate <-> Nicotinate D-ribonucleoside + phosphate  (cytosol)
   Genes: (SAG0212_RS120305 or SAG0212_RS120315) or (WP_001866071.1 or WP_000173387.1 or deoD [WP_000022113.1])

13. Nicotinate D-Ribonucleotide Phosphohydrolase, EC 3.1.3.-, 3.1.3.5
   H2O + Nicotinate D-ribonucleotide -> Nicotinate D-ribonucleoside + phosphate  (cytosol)
   Genes: SAG0212_RS117565

14. NADH peroxidase
   Hydrogen peroxide + H+ + NADH -> 2 H2O + NAD+  (cytosol)
   Genes: (SAG0212_RS119655 or SAG0212_RS112445) or (SAG0212_RS119655 or SAG0212_RS112445)